# Cardiolipin Biosynthesis CL(18:1(9Z)/22:5(7Z,10Z,13Z,16Z,19Z)/20:2(11Z,14Z)/20:2(11Z,14Z)) (PW299274)

Organism: Mus musculus
Category: Metabolic
Propagated by homology from PW217866

## Reactions among these elements
1. Dihydroxyacetone phosphate + NADH => Glycerol 3-phosphate + NAD; enzyme: Glycerol-3-phosphate dehydrogenase [NAD(+)], cytoplasmic (Gpd1)
2. Oleoyl-CoA + Glycerol 3-phosphate => Coenzyme A + LysoPA(18:1(9Z)/0:0); enzyme: Glycerol-3-phosphate acyltransferase (Gpam), glycerol-3-phosphate acyltransferase
3. LysoPA(18:1(9Z)/0:0) + Clupanodonoyl-CoA => PA(18:1(9Z)/22:5(7Z,10Z,13Z,16Z,19Z)) + Coenzyme A; enzyme: 1-Acyl-sn-glycerol-3-phosphate acyltransferase epsilon (Agpat5)
4. Cytidine triphosphate + PA(18:1(9Z)/22:5(7Z,10Z,13Z,16Z,19Z)) => Pyrophosphate + CDP-DG(18:1(9Z)/22:5(7Z,10Z,13Z,16Z,19Z)); enzyme: Phosphatidate cytidylyltransferase 2 (Cds2)
5. CDP-DG(18:1(9Z)/22:5(7Z,10Z,13Z,16Z,19Z)) + Glycerol 3-phosphate => PGP(18:1(9Z)/22:5(7Z,10Z,13Z,16Z,19Z)) + Cytidine monophosphate; enzyme: CDP-diacylglycerol--glycerol-3-phosphate 3-phosphatidyltransferase, mitochondrial (Pgs1)

## Proteins
Glycerol-3-phosphate dehydrogenase [NAD(+)], cytoplasmic (Gpd1, P13707); Glycerol-3-phosphate dehydrogenase [NAD(+)], cytoplasmic (Gpd1, Q5DTS5); 1-Acyl-sn-glycerol-3-phosphate acyltransferase epsilon (Agpat5, Q9D1E8); 1-acyl-sn-glycerol-3-phosphate acyltransferase epsilon (Agpat5, Q8CGN6); Phosphatidate cytidylyltransferase 2 (Cds2, Q99L43); Phosphatidate cytidylyltransferase 2 (Cds2, Q6NSU1); CDP-diacylglycerol--glycerol-3-phosphate 3-phosphatidyltransferase, mitochondrial (Pgs1, Q8BHF7); CDP-diacylglycerol--glycerol-3-phosphate 3-phosphatidyltransferase, mitochondrial (Pgs1, Q8R4R7); Phosphatidylglycerophosphatase and protein-tyrosine phosphatase 1 (Ptpmt1, Q66GT5); Phosphatidylglycerophosphatase and protein-tyrosine phosphatase 1 (Ptpmt1, Q9D622); Glycerol-3-phosphate acyltransferase; Cardiolipin synthase

## Genes in the diagram
Gpam, Crls1

## Metabolites
CDP-DG(18:1(9Z)/22:5(7Z,10Z,13Z,16Z,19Z)); Clupanodonoyl-CoA; Coenzyme A; Cytidine monophosphate; Cytidine triphosphate; Dihydroxyacetone phosphate; Glycerol 3-phosphate; Hydrogen Ion; LysoPA(18:1(9Z)/0:0); NAD; NADH; Oleoyl-CoA; PA(18:1(9Z)/22:5(7Z,10Z,13Z,16Z,19Z)); PG(16:0/16:0); PGP(18:1(9Z)/22:5(7Z,10Z,13Z,16Z,19Z)); Phosphate; Pyrophosphate; Water

## Summary
Cardiolipin (CL) is an important component of the inner mitochondrial membrane where it constitutes about 20% of the total lipid composition. It is essential for the optimal function of numerous enzymes that are involved in mitochondrial energy metabolism (Wikipedia). Cardiolipin biosynthesis occurs mainly in the mitochondria, but there also exists an alternative synthesis route for CDP-diacylglycerol that takes place in the endoplasmic reticulum. This second route may supplement this pathway. All membrane-localized enzymes are coloured dark green in the image. First, dihydroxyacetone phosphate (or glycerone phosphate) from glycolysis is used by the cytosolic enzyme glycerol-3-phosphate dehydrogenase [NAD(+)] to synthesize sn-glycerol 3-phosphate. Second, the mitochondrial outer membrane enzyme glycerol-3-phosphate acyltransferase esterifies an acyl-group to the sn-1 position of sn-glycerol 3-phosphate to form 1-acyl-sn-glycerol 3-phosphate (lysophosphatidic acid or LPA). Third, the enzyme 1-acyl-sn-glycerol-3-phosphate acyltransferase converts LPA into phosphatidic acid (PA or 1,2-diacyl-sn-glycerol 3-phosphate) by esterifying an acyl-group to the sn-2 position of the glycerol backbone. PA is then transferred to the inner mitochondrial membrane to continue cardiolipin synthesis. Fourth, magnesium-dependent phosphatidate cytidylyltransferase catalyzes the conversion of PA into CDP-diacylglycerol. Fifth, CDP-diacylglycerol--glycerol-3-phosphate 3-phosphatidyltransferase synthesizes phosphatidylglycerophosphate (PGP). Sixth, phosphatidylglycerophosphatase and protein-tyrosine phosphatase dephosphorylates PGP to form phosphatidylglycerol (PG). Last, cardiolipin synthase catalyzes the synthesis of cardiolipin by transferring a phosphatidyl group from a second CDP-diacylglycerol to PG. It requires a divalent metal cation cofactor.